Path2Models BMID000000140239: Dioxin degradation
Organism: Pseudomonas fluorescens (strain Pf-5 / ATCC BAA-477)
1 reaction and 1 gene.
The model assigns no subsystems; reactions are grouped by the KEGG pathway of their KEGG reaction, so a group may be only a fragment of its pathway. Arrows are two-way because the pipeline did not curate directions.

reaction | equation | compartment | EC | gene rule | PMID
R03966 | (3E)-2-oxohex-3-enedioate <-> (3E)-2-oxohex-3-enedioate | intracellular | 5.3.2.-, 5.3.2.6 | PFL_2653 | -